Biosynthesis of various plant secondary metabolites - Bifidobacterium breve UCC2003
KEGG pathway bbru00999
Organism: Bifidobacterium breve UCC2003 (Prokaryotes > Bacteria > Actinomycetota > Bifidobacterium)
Projected from a reference pathway through KEGG orthologs, so not all of it need apply to this organism.
Class: Metabolism > Biosynthesis of other secondary metabolites

## Reactions
* L-Methionine => S-Adenosyl-L-methionine. Orthophosphate + Diphosphate + S-Adenosyl-L-methionine <=> ATP + L-Methionine + H2O (R00177, EC 2.5.1.6). Catalysed by S-adenosylmethionine synthetase: metK (Bbr_1399).
* cis-beta-D-Glucosyl-2-hydroxycinnamate => cis-2-Hydroxycinnamate. cis-beta-D-Glucosyl-2-hydroxycinnamate + H2O <=> cis-2-Hydroxycinnamate + D-Glucose (R04998, EC 3.2.1.21). Catalysed by beta-glucosidase: bgl2 (Bbr_1442), bgl4 (Bbr_1903), bgl5 (Bbr_1907); beta-glucosidase: cldC (Bbr_0109), bgl3 (Bbr_1655).
